ecModel_batch (SysBioChalmers/EnzymeConstrained_humanModels): Retinol metabolism (part 2 of 2)
Organism: Homo sapiens
382 reactions and 105 genes.

- 1.9399e-07 prot_Q9HAW8 [extracellular] + pmet_HMR_6679 [cytosol] => 13-cis-retinoyl-glucuronide [cytosol] + UDP [cytosol]. (No17), encoded by UGT1A10.
- 1.9399e-07 prot_P35503 [extracellular] + pmet_HMR_6679 [cytosol] => 13-cis-retinoyl-glucuronide [cytosol] + UDP [cytosol]. (No18), encoded by UGT1A3.
- 1.9399e-07 prot_Q9HAW7 [extracellular] + pmet_HMR_6679 [cytosol] => 13-cis-retinoyl-glucuronide [cytosol] + UDP [cytosol]. (No19), encoded by UGT1A7.
- 1.9399e-07 prot_P22310 [extracellular] + pmet_HMR_6679 [cytosol] => 13-cis-retinoyl-glucuronide [cytosol] + UDP [cytosol]. (No20), encoded by UGT1A4.
- 13-cis-retinoate [cytosol] + H+ [cytosol] + NADPH [cytosol] + O2 [cytosol] + 1.177e-05 prot_Q9NR63 [extracellular] => 5,8-epoxy-13-cis-retinoate [cytosol] + H2O [cytosol] + NADP+ [cytosol]. (No1), encoded by CYP26B1.
- 13-cis-retinoate + 2 H+ + NADH => pmet_HMR_6675_REV in the cytosol. (reversible) (arm), encoded by ALDH1A2 or ALDH1A1.
- 0.0039683 prot_O94788 [extracellular] + pmet_HMR_6675_REV [cytosol] => 13-cis-retinal [cytosol] + H2O [cytosol] + NAD+ [cytosol]. (reversible) (No1), encoded by ALDH1A2.
- 13-cis-retinal [cytosol] + H+ [cytosol] + NADPH [cytosol] + O2 [cytosol] + 1.177e-05 prot_O43174 [extracellular] => 4-OH-13-cis-retinal [cytosol] + H2O [cytosol] + NADP+ [cytosol]. (No1), encoded by CYP26A1.
- 13-cis-retinal [cytosol] + H+ [cytosol] + NADH [cytosol] + 2.2401e-09 prot_Q92781 [extracellular] => 13-cis-retinol [cytosol] + NAD+ [cytosol]. (No1), encoded by RDH5.
- 0.0039683 prot_P00352 [extracellular] + pmet_HMR_6675_REV [cytosol] => 13-cis-retinal [cytosol] + H2O [cytosol] + NAD+ [cytosol]. (reversible) (No2), encoded by ALDH1A1.
- 8.4175e-05 prot_P00352 [extracellular] + pmet_HMR_6675 [cytosol] => 13-cis-retinoate [cytosol] + 2 H+ [cytosol] + NADH [cytosol]. (No2), encoded by ALDH1A1.
- retinal => 11-cis-retinal in the cytosol. HMR_6651, encoded by RBP2 or RBP1.
- 11-cis-retinal + H+ + NADH => pmet_HMR_6638 in the cytosol. (arm), encoded by HSD17B6 or RDH5 or RDH16 or RLBP1 or DHRS4 or SDR16C5 or DHRS4L2 or RBP3 or ENSG00000284807.
- 0.0004067 prot_O14756 [extracellular] + pmet_HMR_6638 [cytosol] => 11-cis-retinol [cytosol] + NAD+ [cytosol]. (No1), encoded by HSD17B6.
- 11-cis-retinol => retinol in the cytosol. HMR_8711, no gene assigned.
- retinol => 11-cis-retinol in the cytosol. (reversible), no gene assigned.
- 11-cis-retinol + PC-LD pool => pmet_HMR_6639 in the cytosol. (arm), encoded by DGAT2 or RBP2 or RBP1 or LRAT or AWAT2 or DGAT1 or AWAT1 or ENSG00000285482.
- 0.031746 prot_Q96PD7 [extracellular] + pmet_HMR_6639 [cytosol] => 11-cis-retinyl-palmitate [cytosol] + 1-lysolecithin pool [cytosol]. (No1), encoded by DGAT2.
- 11-cis-retinyl-palmitate + CoA => pmet_HMR_6671_REV in the cytosol. (reversible) (arm), encoded by DGAT2 or LRAT or AWAT2 or DGAT1 or AWAT1 or ENSG00000285482.
- 0.031746 prot_Q96PD7 [extracellular] + pmet_HMR_6671_REV [cytosol] => 11-cis-retinol [cytosol] + palmitoyl-CoA [cytosol]. (reversible) (No1), encoded by DGAT2.
- 11-cis-retinol + palmitoyl-CoA => pmet_HMR_6671 in the cytosol. (arm), encoded by DGAT2 or LRAT or AWAT2 or DGAT1 or AWAT1 or ENSG00000285482.
- 0.00030193 prot_Q96PD7 [extracellular] + pmet_HMR_6671 [cytosol] => 11-cis-retinyl-palmitate [cytosol] + CoA [cytosol]. (No1), encoded by DGAT2.
- 6.8757e-06 prot_O95237 [extracellular] + pmet_HMR_6671 [cytosol] => 11-cis-retinyl-palmitate [cytosol] + CoA [cytosol]. (No2), encoded by LRAT.
- 5.7943e-08 prot_Q6E213 [extracellular] + pmet_HMR_6671 [cytosol] => 11-cis-retinyl-palmitate [cytosol] + CoA [cytosol]. (No3), encoded by AWAT2.
- 0.00030193 prot_O75907 [extracellular] + pmet_HMR_6671 [cytosol] => 11-cis-retinyl-palmitate [cytosol] + CoA [cytosol]. (No4), encoded by DGAT1.
- 5.7943e-08 prot_Q58HT5 [extracellular] + pmet_HMR_6671 [cytosol] => 11-cis-retinyl-palmitate [cytosol] + CoA [cytosol]. (No5), encoded by AWAT1.
- 11-cis-retinol + NAD+ => pmet_HMR_6638_REV in the cytosol. (reversible) (arm), encoded by HSD17B6 or RDH5 or RDH16 or RLBP1 or DHRS4 or SDR16C5 or DHRS4L2 or RBP3 or ENSG00000284807.
- 0.00098155 prot_O14756 [extracellular] + pmet_HMR_6638_REV [cytosol] => 11-cis-retinal [cytosol] + H+ [cytosol] + NADH [cytosol]. (reversible) (No1), encoded by HSD17B6.
- 11-cis-retinal + H+ + NADPH => pmet_HMR_8709 in the cytosol. (arm), encoded by HSD17B6 or RDH5 or RDH16 or RLBP1 or DHRS4 or SDR16C5 or DHRS4L2 or RBP3 or ENSG00000284807.
- 4.7893e-05 prot_O14756 [extracellular] + pmet_HMR_8709 [cytosol] => 11-cis-retinol [cytosol] + NADP+ [cytosol]. (No1), encoded by HSD17B6.
- 11-cis-retinol + NADP+ => pmet_HMR_8709_REV in the cytosol. (reversible) (arm), encoded by HSD17B6 or RDH5 or RDH16 or RLBP1 or DHRS4 or SDR16C5 or DHRS4L2 or RBP3 or ENSG00000284807.
- 4.7893e-05 prot_O14756 [extracellular] + pmet_HMR_8709_REV [cytosol] => 11-cis-retinal [cytosol] + H+ [cytosol] + NADPH [cytosol]. (reversible) (No1), encoded by HSD17B6.
- 2.2401e-09 prot_Q92781 [extracellular] + pmet_HMR_8709_REV [cytosol] => 11-cis-retinal [cytosol] + H+ [cytosol] + NADPH [cytosol]. (reversible) (No2), encoded by RDH5.
- 1.1067e-06 prot_O75452 [extracellular] + pmet_HMR_8709_REV [cytosol] => 11-cis-retinal [cytosol] + H+ [cytosol] + NADPH [cytosol]. (reversible) (No3), encoded by RDH16.
- 1.1431e-06 prot_P12271 [extracellular] + pmet_HMR_8709_REV [cytosol] => 11-cis-retinal [cytosol] + H+ [cytosol] + NADPH [cytosol]. (reversible) (No4), encoded by RLBP1.
- 1.1431e-06 prot_Q9BTZ2 [extracellular] + pmet_HMR_8709_REV [cytosol] => 11-cis-retinal [cytosol] + H+ [cytosol] + NADPH [cytosol]. (reversible) (No5), encoded by DHRS4.
- 0.013889 prot_Q8N3Y7 [extracellular] + pmet_HMR_8709_REV [cytosol] => 11-cis-retinal [cytosol] + H+ [cytosol] + NADPH [cytosol]. (reversible) (No6), encoded by SDR16C5.
- 1.1067e-06 prot_Q6PKH6 [extracellular] + pmet_HMR_8709_REV [cytosol] => 11-cis-retinal [cytosol] + H+ [cytosol] + NADPH [cytosol]. (reversible) (No7), encoded by DHRS4L2.
- 1.1431e-06 prot_P10745 [extracellular] + pmet_HMR_8709_REV [cytosol] => 11-cis-retinal [cytosol] + H+ [cytosol] + NADPH [cytosol]. (reversible) (No8), encoded by RBP3.
- 2.2401e-09 prot_Q92781 [extracellular] + pmet_HMR_8709 [cytosol] => 11-cis-retinol [cytosol] + NADP+ [cytosol]. (No2), encoded by RDH5.
- 1.5518e-06 prot_O75452 [extracellular] + pmet_HMR_8709 [cytosol] => 11-cis-retinol [cytosol] + NADP+ [cytosol]. (No3), encoded by RDH16.
- 1.5518e-06 prot_P12271 [extracellular] + pmet_HMR_8709 [cytosol] => 11-cis-retinol [cytosol] + NADP+ [cytosol]. (No4), encoded by RLBP1.
- 1.5518e-06 prot_Q9BTZ2 [extracellular] + pmet_HMR_8709 [cytosol] => 11-cis-retinol [cytosol] + NADP+ [cytosol]. (No5), encoded by DHRS4.
- 0.013889 prot_Q8N3Y7 [extracellular] + pmet_HMR_8709 [cytosol] => 11-cis-retinol [cytosol] + NADP+ [cytosol]. (No6), encoded by SDR16C5.
- 1.5518e-06 prot_Q6PKH6 [extracellular] + pmet_HMR_8709 [cytosol] => 11-cis-retinol [cytosol] + NADP+ [cytosol]. (No7), encoded by DHRS4L2.
- 1.5518e-06 prot_P10745 [extracellular] + pmet_HMR_8709 [cytosol] => 11-cis-retinol [cytosol] + NADP+ [cytosol]. (No8), encoded by RBP3.
- 2.2401e-09 prot_Q92781 [extracellular] + pmet_HMR_6638_REV [cytosol] => 11-cis-retinal [cytosol] + H+ [cytosol] + NADH [cytosol]. (reversible) (No2), encoded by RDH5.
- 1.5288e-07 prot_O75452 [extracellular] + pmet_HMR_6638_REV [cytosol] => 11-cis-retinal [cytosol] + H+ [cytosol] + NADH [cytosol]. (reversible) (No3), encoded by RDH16.
- 0.00098155 prot_P12271 [extracellular] + pmet_HMR_6638_REV [cytosol] => 11-cis-retinal [cytosol] + H+ [cytosol] + NADH [cytosol]. (reversible) (No4), encoded by RLBP1.
- 1.1292e-06 prot_Q9BTZ2 [extracellular] + pmet_HMR_6638_REV [cytosol] => 11-cis-retinal [cytosol] + H+ [cytosol] + NADH [cytosol]. (reversible) (No5), encoded by DHRS4.
- 0.013889 prot_Q8N3Y7 [extracellular] + pmet_HMR_6638_REV [cytosol] => 11-cis-retinal [cytosol] + H+ [cytosol] + NADH [cytosol]. (reversible) (No6), encoded by SDR16C5.
- 1.5288e-07 prot_Q6PKH6 [extracellular] + pmet_HMR_6638_REV [cytosol] => 11-cis-retinal [cytosol] + H+ [cytosol] + NADH [cytosol]. (reversible) (No7), encoded by DHRS4L2.
- 0.00098155 prot_P10745 [extracellular] + pmet_HMR_6638_REV [cytosol] => 11-cis-retinal [cytosol] + H+ [cytosol] + NADH [cytosol]. (reversible) (No8), encoded by RBP3.
- 6.8757e-06 prot_O95237 [extracellular] + pmet_HMR_6671_REV [cytosol] => 11-cis-retinol [cytosol] + palmitoyl-CoA [cytosol]. (reversible) (No2), encoded by LRAT.
- 5.7943e-08 prot_Q6E213 [extracellular] + pmet_HMR_6671_REV [cytosol] => 11-cis-retinol [cytosol] + palmitoyl-CoA [cytosol]. (reversible) (No3), encoded by AWAT2.
- 0.031746 prot_O75907 [extracellular] + pmet_HMR_6671_REV [cytosol] => 11-cis-retinol [cytosol] + palmitoyl-CoA [cytosol]. (reversible) (No4), encoded by DGAT1.
- 5.7943e-08 prot_Q58HT5 [extracellular] + pmet_HMR_6671_REV [cytosol] => 11-cis-retinol [cytosol] + palmitoyl-CoA [cytosol]. (reversible) (No5), encoded by AWAT1.
- 1.4172e-07 prot_P50120 [extracellular] + pmet_HMR_6639 [cytosol] => 11-cis-retinyl-palmitate [cytosol] + 1-lysolecithin pool [cytosol]. (No2), encoded by RBP2.
- 1.4172e-07 prot_P09455 [extracellular] + pmet_HMR_6639 [cytosol] => 11-cis-retinyl-palmitate [cytosol] + 1-lysolecithin pool [cytosol]. (No3), encoded by RBP1.
- 6.8757e-06 prot_O95237 [extracellular] + pmet_HMR_6639 [cytosol] => 11-cis-retinyl-palmitate [cytosol] + 1-lysolecithin pool [cytosol]. (No4), encoded by LRAT.
- 5.7943e-08 prot_Q6E213 [extracellular] + pmet_HMR_6639 [cytosol] => 11-cis-retinyl-palmitate [cytosol] + 1-lysolecithin pool [cytosol]. (No5), encoded by AWAT2.
- 0.031746 prot_O75907 [extracellular] + pmet_HMR_6639 [cytosol] => 11-cis-retinyl-palmitate [cytosol] + 1-lysolecithin pool [cytosol]. (No6), encoded by DGAT1.
- 5.7943e-08 prot_Q58HT5 [extracellular] + pmet_HMR_6639 [cytosol] => 11-cis-retinyl-palmitate [cytosol] + 1-lysolecithin pool [cytosol]. (No7), encoded by AWAT1.
- NADP+ + retinol => pmet_HMR_6630 in the cytosol. (arm), encoded by RDH11 or DHRS9 or RDH8 or RDH10 or RDH12 or DHRS3.
- pmet_HMR_6630 [cytosol] + 0.15432 prot_Q8TC12 [extracellular] => H+ [cytosol] + NADPH [cytosol] + retinal [cytosol]. (No1), encoded by RDH11.
- PE-LD pool + retinal => APE + H+ + H2O in the cytosol. (reversible), no gene assigned.
- APE + H+ + H2O => PE-LD pool + retinal in the cytosol. HMR_6690, no gene assigned.
- APE + H+ + retinal => A2PE-H2 + H2O in the cytosol. (reversible), no gene assigned.
- A2PE-H2 + H2O => APE + H+ + retinal in the cytosol. HMR_6691, no gene assigned.
- H2O + NADP+ + retinal => 2 H+ + NADPH + retinoate in the cytosol. (reversible), no gene assigned.
- 2 H+ + NADPH + retinoate => H2O + NADP+ + retinal in the cytosol. HMR_8698, no gene assigned.
- H2O + NAD+ + retinal => pmet_HMR_6646 in the cytosol. (arm), encoded by ALDH1A2 or ALDH1A1.
- pmet_HMR_6646 [cytosol] + 0.0039683 prot_O94788 [extracellular] => 2 H+ [cytosol] + NADH [cytosol] + retinoate [cytosol]. (No1), encoded by ALDH1A2.
- retinoate => 9-cis-retinoate in the cytosol. (reversible), no gene assigned.
- 9-cis-retinoate => retinoate in the cytosol. HMR_6659, no gene assigned.
- H+ + NADPH + O2 + retinoate => pmet_HMR_6657 in the cytosol. (arm), encoded by CYP3A43 or CYP2D6 or CYP3A5 or CYP2C18 or CYP2E1 or CYP2J2 or CYP19A1 or CYP1B1 or CYP2C9 or CYP2C8 or CYP1A1 or CYP1A2 or CYP4B1 or CYP2U1 or CYP3A4 or CYP3A7 or CYP2C19 or CYP2S1 or CYP4F11 or CYP4Z1 or CYP4F12 or CYP4X1 or CYP4F8 or CYP2B6 or CYP2F1 or CYP2A13 or CYP2A7 or CYP2A6.
- 2.1786e-05 prot_Q9HB55 [extracellular] + pmet_HMR_6657 [cytosol] => 18-hydroxy-all-trans-retinoate [cytosol] + H2O [cytosol] + NADP+ [cytosol]. (No1), encoded by CYP3A43.
- 2.1786e-05 prot_P10635 [extracellular] + pmet_HMR_6657 [cytosol] => 18-hydroxy-all-trans-retinoate [cytosol] + H2O [cytosol] + NADP+ [cytosol]. (No2), encoded by CYP2D6.
- 2.1786e-05 prot_P20815 [extracellular] + pmet_HMR_6657 [cytosol] => 18-hydroxy-all-trans-retinoate [cytosol] + H2O [cytosol] + NADP+ [cytosol]. (No3), encoded by CYP3A5.
- 2.1786e-05 prot_P33260 [extracellular] + pmet_HMR_6657 [cytosol] => 18-hydroxy-all-trans-retinoate [cytosol] + H2O [cytosol] + NADP+ [cytosol]. (No4), encoded by CYP2C18.
- 1.177e-05 prot_P05181 [extracellular] + pmet_HMR_6657 [cytosol] => 18-hydroxy-all-trans-retinoate [cytosol] + H2O [cytosol] + NADP+ [cytosol]. (No5), encoded by CYP2E1.
- 2.1786e-05 prot_P51589 [extracellular] + pmet_HMR_6657 [cytosol] => 18-hydroxy-all-trans-retinoate [cytosol] + H2O [cytosol] + NADP+ [cytosol]. (No6), encoded by CYP2J2.
- 5.3163e-06 prot_P11511 [extracellular] + pmet_HMR_6657 [cytosol] => 18-hydroxy-all-trans-retinoate [cytosol] + H2O [cytosol] + NADP+ [cytosol]. (No7), encoded by CYP19A1.
- 2.1786e-05 prot_Q16678 [extracellular] + pmet_HMR_6657 [cytosol] => 18-hydroxy-all-trans-retinoate [cytosol] + H2O [cytosol] + NADP+ [cytosol]. (No8), encoded by CYP1B1.
- 1.177e-05 prot_P11712 [extracellular] + pmet_HMR_6657 [cytosol] => 18-hydroxy-all-trans-retinoate [cytosol] + H2O [cytosol] + NADP+ [cytosol]. (No9), encoded by CYP2C9.
- 2.1786e-05 prot_P10632 [extracellular] + pmet_HMR_6657 [cytosol] => 18-hydroxy-all-trans-retinoate [cytosol] + H2O [cytosol] + NADP+ [cytosol]. (No10), encoded by CYP2C8.
- 2.1786e-05 prot_P04798 [extracellular] + pmet_HMR_6657 [cytosol] => 18-hydroxy-all-trans-retinoate [cytosol] + H2O [cytosol] + NADP+ [cytosol]. (No11), encoded by CYP1A1.
- 2.1786e-05 prot_P05177 [extracellular] + pmet_HMR_6657 [cytosol] => 18-hydroxy-all-trans-retinoate [cytosol] + H2O [cytosol] + NADP+ [cytosol]. (No12), encoded by CYP1A2.
- 2.1786e-05 prot_P13584 [extracellular] + pmet_HMR_6657 [cytosol] => 18-hydroxy-all-trans-retinoate [cytosol] + H2O [cytosol] + NADP+ [cytosol]. (No13), encoded by CYP4B1.
- 2.1786e-05 prot_Q7Z449 [extracellular] + pmet_HMR_6657 [cytosol] => 18-hydroxy-all-trans-retinoate [cytosol] + H2O [cytosol] + NADP+ [cytosol]. (No14), encoded by CYP2U1.
- 2.1786e-05 prot_P08684 [extracellular] + pmet_HMR_6657 [cytosol] => 18-hydroxy-all-trans-retinoate [cytosol] + H2O [cytosol] + NADP+ [cytosol]. (No15), encoded by CYP3A4.
- 2.1786e-05 prot_P24462 [extracellular] + pmet_HMR_6657 [cytosol] => 18-hydroxy-all-trans-retinoate [cytosol] + H2O [cytosol] + NADP+ [cytosol]. (No16), encoded by CYP3A7.
- 1.177e-05 prot_P33261 [extracellular] + pmet_HMR_6657 [cytosol] => 18-hydroxy-all-trans-retinoate [cytosol] + H2O [cytosol] + NADP+ [cytosol]. (No17), encoded by CYP2C19.
- 2.1786e-05 prot_Q96SQ9 [extracellular] + pmet_HMR_6657 [cytosol] => 18-hydroxy-all-trans-retinoate [cytosol] + H2O [cytosol] + NADP+ [cytosol]. (No18), encoded by CYP2S1.
- 0.0006065 prot_Q9HBI6 [extracellular] + pmet_HMR_6657 [cytosol] => 18-hydroxy-all-trans-retinoate [cytosol] + H2O [cytosol] + NADP+ [cytosol]. (No19), encoded by CYP4F11.
- 2.1786e-05 prot_Q86W10 [extracellular] + pmet_HMR_6657 [cytosol] => 18-hydroxy-all-trans-retinoate [cytosol] + H2O [cytosol] + NADP+ [cytosol]. (No20), encoded by CYP4Z1.
- 2.1786e-05 prot_Q9HCS2 [extracellular] + pmet_HMR_6657 [cytosol] => 18-hydroxy-all-trans-retinoate [cytosol] + H2O [cytosol] + NADP+ [cytosol]. (No21), encoded by CYP4F12.
- 2.1786e-05 prot_Q8N118 [extracellular] + pmet_HMR_6657 [cytosol] => 18-hydroxy-all-trans-retinoate [cytosol] + H2O [cytosol] + NADP+ [cytosol]. (No22), encoded by CYP4X1.
- 2.1786e-05 prot_P98187 [extracellular] + pmet_HMR_6657 [cytosol] => 18-hydroxy-all-trans-retinoate [cytosol] + H2O [cytosol] + NADP+ [cytosol]. (No23), encoded by CYP4F8.
- 1.177e-05 prot_P20813 [extracellular] + pmet_HMR_6657 [cytosol] => 18-hydroxy-all-trans-retinoate [cytosol] + H2O [cytosol] + NADP+ [cytosol]. (No24), encoded by CYP2B6.
- 2.1786e-05 prot_P24903 [extracellular] + pmet_HMR_6657 [cytosol] => 18-hydroxy-all-trans-retinoate [cytosol] + H2O [cytosol] + NADP+ [cytosol]. (No25), encoded by CYP2F1.
- 2.1786e-05 prot_Q16696 [extracellular] + pmet_HMR_6657 [cytosol] => 18-hydroxy-all-trans-retinoate [cytosol] + H2O [cytosol] + NADP+ [cytosol]. (No26), encoded by CYP2A13.
- 2.1786e-05 prot_P20853 [extracellular] + pmet_HMR_6657 [cytosol] => 18-hydroxy-all-trans-retinoate [cytosol] + H2O [cytosol] + NADP+ [cytosol]. (No27), encoded by CYP2A7.
- 1.177e-05 prot_P11509 [extracellular] + pmet_HMR_6657 [cytosol] => 18-hydroxy-all-trans-retinoate [cytosol] + H2O [cytosol] + NADP+ [cytosol]. (No28), encoded by CYP2A6.
- H+ [cytosol] + NADPH [cytosol] + O2 [cytosol] + retinoate [cytosol] + 1.177e-05 prot_O43174 [extracellular] => 4-hydroxy-all-trans-retinoate [cytosol] + H2O [cytosol] + NADP+ [cytosol]. (No1), encoded by CYP26A1.
- 4-hydroxy-all-trans-retinoate [cytosol] + NADPH [cytosol] + O2 [cytosol] + 1.177e-05 prot_Q9NR63 [extracellular] => 4-oxo-all-trans-retinoate [cytosol] + H+ [cytosol] + H2O [cytosol] + NADP+ [cytosol]. (No1), encoded by CYP26B1.
- H+ + NADPH + O2 + retinoate => pmet_HMR_8700 in the cytosol. (arm), encoded by CYP2J2 or CYP2C9 or CYP2C8.
- 2.1786e-05 prot_P51589 [extracellular] + pmet_HMR_8700 [cytosol] => 4-hydroxyretinoic acid [cytosol] + H2O [cytosol] + NADP+ [cytosol]. (No1), encoded by CYP2J2.
- 1.177e-05 prot_P11712 [extracellular] + pmet_HMR_8700 [cytosol] => 4-hydroxyretinoic acid [cytosol] + H2O [cytosol] + NADP+ [cytosol]. (No2), encoded by CYP2C9.
- 2.1786e-05 prot_P10632 [extracellular] + pmet_HMR_8700 [cytosol] => 4-hydroxyretinoic acid [cytosol] + H2O [cytosol] + NADP+ [cytosol]. (No3), encoded by CYP2C8.
- 9-cis-retinoate [cytosol] + NADPH [cytosol] + O2 [cytosol] + 1.177e-05 prot_Q9NR63 [extracellular] => 4-oxo-9-cis-retinoate [cytosol] + H+ [cytosol] + H2O [cytosol] + NADP+ [cytosol]. (No1), encoded by CYP26B1.
- 4-oxo-9-cis-retinoate + UDP-glucuronate => pmet_HMR_6668 in the cytosol. (arm), encoded by UGT2B10 or UGT2A3 or UGT2B28 or UGT3A1 or UGT2B4 or UGT1A6 or UGT3A2 or UGT2B7 or UGT2A1 or UGT2B15 or UGT2B17 or UGT2B11 or UGT1A5 or UGT1A9 or UGT1A1 or ENSG00000242366 or UGT1A10 or UGT1A3 or UGT1A7 or UGT1A4.
- 1.9399e-07 prot_P36537 [extracellular] + pmet_HMR_6668 [cytosol] => 4-oxo-9-cis-retinoyl-beta-glucuronide [cytosol] + UDP [cytosol]. (No1), encoded by UGT2B10.
- 4-oxo-9-cis-retinoyl-beta-glucuronide + UDP => pmet_HMR_6668_REV in the cytosol. (reversible) (arm), encoded by UGT2B10 or UGT2A3 or UGT2B28 or UGT3A1 or UGT2B4 or UGT1A6 or UGT3A2 or UGT2B7 or UGT2A1 or UGT2B15 or UGT2B17 or UGT2B11 or UGT1A5 or UGT1A9 or UGT1A1 or ENSG00000242366 or UGT1A10 or UGT1A3 or UGT1A7 or UGT1A4.
- 1.9399e-07 prot_P36537 [extracellular] + pmet_HMR_6668_REV [cytosol] => 4-oxo-9-cis-retinoate [cytosol] + UDP-glucuronate [cytosol]. (reversible) (No1), encoded by UGT2B10.
- 1.9399e-07 prot_Q6UWM9 [extracellular] + pmet_HMR_6668_REV [cytosol] => 4-oxo-9-cis-retinoate [cytosol] + UDP-glucuronate [cytosol]. (reversible) (No2), encoded by UGT2A3.
- 1.9399e-07 prot_Q9BY64 [extracellular] + pmet_HMR_6668_REV [cytosol] => 4-oxo-9-cis-retinoate [cytosol] + UDP-glucuronate [cytosol]. (reversible) (No3), encoded by UGT2B28.
- 1.9399e-07 prot_Q6NUS8 [extracellular] + pmet_HMR_6668_REV [cytosol] => 4-oxo-9-cis-retinoate [cytosol] + UDP-glucuronate [cytosol]. (reversible) (No4), encoded by UGT3A1.
- 1.9399e-07 prot_P06133 [extracellular] + pmet_HMR_6668_REV [cytosol] => 4-oxo-9-cis-retinoate [cytosol] + UDP-glucuronate [cytosol]. (reversible) (No5), encoded by UGT2B4.
- 1.9399e-07 prot_P19224 [extracellular] + pmet_HMR_6668_REV [cytosol] => 4-oxo-9-cis-retinoate [cytosol] + UDP-glucuronate [cytosol]. (reversible) (No6), encoded by UGT1A6.
- 1.9399e-07 prot_Q3SY77 [extracellular] + pmet_HMR_6668_REV [cytosol] => 4-oxo-9-cis-retinoate [cytosol] + UDP-glucuronate [cytosol]. (reversible) (No7), encoded by UGT3A2.
- 1.9399e-07 prot_P16662 [extracellular] + pmet_HMR_6668_REV [cytosol] => 4-oxo-9-cis-retinoate [cytosol] + UDP-glucuronate [cytosol]. (reversible) (No8), encoded by UGT2B7.
- 1.9399e-07 prot_Q9Y4X1 [extracellular] + pmet_HMR_6668_REV [cytosol] => 4-oxo-9-cis-retinoate [cytosol] + UDP-glucuronate [cytosol]. (reversible) (No9), encoded by UGT2A1.
- 1.9399e-07 prot_P54855 [extracellular] + pmet_HMR_6668_REV [cytosol] => 4-oxo-9-cis-retinoate [cytosol] + UDP-glucuronate [cytosol]. (reversible) (No10), encoded by UGT2B15.
- 1.9399e-07 prot_O75795 [extracellular] + pmet_HMR_6668_REV [cytosol] => 4-oxo-9-cis-retinoate [cytosol] + UDP-glucuronate [cytosol]. (reversible) (No11), encoded by UGT2B17.
- 1.9399e-07 prot_O75310 [extracellular] + pmet_HMR_6668_REV [cytosol] => 4-oxo-9-cis-retinoate [cytosol] + UDP-glucuronate [cytosol]. (reversible) (No12), encoded by UGT2B11.
- 1.9399e-07 prot_P35504 [extracellular] + pmet_HMR_6668_REV [cytosol] => 4-oxo-9-cis-retinoate [cytosol] + UDP-glucuronate [cytosol]. (reversible) (No13), encoded by UGT1A5.
- 1.9399e-07 prot_O60656 [extracellular] + pmet_HMR_6668_REV [cytosol] => 4-oxo-9-cis-retinoate [cytosol] + UDP-glucuronate [cytosol]. (reversible) (No14), encoded by UGT1A9.
- 1.9399e-07 prot_P22309 [extracellular] + pmet_HMR_6668_REV [cytosol] => 4-oxo-9-cis-retinoate [cytosol] + UDP-glucuronate [cytosol]. (reversible) (No15), encoded by UGT1A1.
- 1.9399e-07 prot_Q9HAW9 [extracellular] + pmet_HMR_6668_REV [cytosol] => 4-oxo-9-cis-retinoate [cytosol] + UDP-glucuronate [cytosol]. (reversible) (No16), encoded by ENSG00000242366.
- 1.9399e-07 prot_Q9HAW8 [extracellular] + pmet_HMR_6668_REV [cytosol] => 4-oxo-9-cis-retinoate [cytosol] + UDP-glucuronate [cytosol]. (reversible) (No17), encoded by UGT1A10.
- 1.9399e-07 prot_P35503 [extracellular] + pmet_HMR_6668_REV [cytosol] => 4-oxo-9-cis-retinoate [cytosol] + UDP-glucuronate [cytosol]. (reversible) (No18), encoded by UGT1A3.
- 1.9399e-07 prot_Q9HAW7 [extracellular] + pmet_HMR_6668_REV [cytosol] => 4-oxo-9-cis-retinoate [cytosol] + UDP-glucuronate [cytosol]. (reversible) (No19), encoded by UGT1A7.
- 1.9399e-07 prot_P22310 [extracellular] + pmet_HMR_6668_REV [cytosol] => 4-oxo-9-cis-retinoate [cytosol] + UDP-glucuronate [cytosol]. (reversible) (No20), encoded by UGT1A4.
- 1.9399e-07 prot_Q6UWM9 [extracellular] + pmet_HMR_6668 [cytosol] => 4-oxo-9-cis-retinoyl-beta-glucuronide [cytosol] + UDP [cytosol]. (No2), encoded by UGT2A3.
- 1.9399e-07 prot_Q9BY64 [extracellular] + pmet_HMR_6668 [cytosol] => 4-oxo-9-cis-retinoyl-beta-glucuronide [cytosol] + UDP [cytosol]. (No3), encoded by UGT2B28.
- 1.9399e-07 prot_Q6NUS8 [extracellular] + pmet_HMR_6668 [cytosol] => 4-oxo-9-cis-retinoyl-beta-glucuronide [cytosol] + UDP [cytosol]. (No4), encoded by UGT3A1.
- 1.9399e-07 prot_P06133 [extracellular] + pmet_HMR_6668 [cytosol] => 4-oxo-9-cis-retinoyl-beta-glucuronide [cytosol] + UDP [cytosol]. (No5), encoded by UGT2B4.
- 1.9399e-07 prot_P19224 [extracellular] + pmet_HMR_6668 [cytosol] => 4-oxo-9-cis-retinoyl-beta-glucuronide [cytosol] + UDP [cytosol]. (No6), encoded by UGT1A6.
- 1.9399e-07 prot_Q3SY77 [extracellular] + pmet_HMR_6668 [cytosol] => 4-oxo-9-cis-retinoyl-beta-glucuronide [cytosol] + UDP [cytosol]. (No7), encoded by UGT3A2.
- 1.9399e-07 prot_P16662 [extracellular] + pmet_HMR_6668 [cytosol] => 4-oxo-9-cis-retinoyl-beta-glucuronide [cytosol] + UDP [cytosol]. (No8), encoded by UGT2B7.
- 1.9399e-07 prot_Q9Y4X1 [extracellular] + pmet_HMR_6668 [cytosol] => 4-oxo-9-cis-retinoyl-beta-glucuronide [cytosol] + UDP [cytosol]. (No9), encoded by UGT2A1.
- 1.9399e-07 prot_P54855 [extracellular] + pmet_HMR_6668 [cytosol] => 4-oxo-9-cis-retinoyl-beta-glucuronide [cytosol] + UDP [cytosol]. (No10), encoded by UGT2B15.
- 1.9399e-07 prot_O75795 [extracellular] + pmet_HMR_6668 [cytosol] => 4-oxo-9-cis-retinoyl-beta-glucuronide [cytosol] + UDP [cytosol]. (No11), encoded by UGT2B17.
- 1.9399e-07 prot_O75310 [extracellular] + pmet_HMR_6668 [cytosol] => 4-oxo-9-cis-retinoyl-beta-glucuronide [cytosol] + UDP [cytosol]. (No12), encoded by UGT2B11.
- 1.9399e-07 prot_P35504 [extracellular] + pmet_HMR_6668 [cytosol] => 4-oxo-9-cis-retinoyl-beta-glucuronide [cytosol] + UDP [cytosol]. (No13), encoded by UGT1A5.
- 1.9399e-07 prot_O60656 [extracellular] + pmet_HMR_6668 [cytosol] => 4-oxo-9-cis-retinoyl-beta-glucuronide [cytosol] + UDP [cytosol]. (No14), encoded by UGT1A9.
- 1.9399e-07 prot_P22309 [extracellular] + pmet_HMR_6668 [cytosol] => 4-oxo-9-cis-retinoyl-beta-glucuronide [cytosol] + UDP [cytosol]. (No15), encoded by UGT1A1.
- 1.9399e-07 prot_Q9HAW9 [extracellular] + pmet_HMR_6668 [cytosol] => 4-oxo-9-cis-retinoyl-beta-glucuronide [cytosol] + UDP [cytosol]. (No16), encoded by ENSG00000242366.
- 1.9399e-07 prot_Q9HAW8 [extracellular] + pmet_HMR_6668 [cytosol] => 4-oxo-9-cis-retinoyl-beta-glucuronide [cytosol] + UDP [cytosol]. (No17), encoded by UGT1A10.
- 1.9399e-07 prot_P35503 [extracellular] + pmet_HMR_6668 [cytosol] => 4-oxo-9-cis-retinoyl-beta-glucuronide [cytosol] + UDP [cytosol]. (No18), encoded by UGT1A3.
- 1.9399e-07 prot_Q9HAW7 [extracellular] + pmet_HMR_6668 [cytosol] => 4-oxo-9-cis-retinoyl-beta-glucuronide [cytosol] + UDP [cytosol]. (No19), encoded by UGT1A7.
- 1.9399e-07 prot_P22310 [extracellular] + pmet_HMR_6668 [cytosol] => 4-oxo-9-cis-retinoyl-beta-glucuronide [cytosol] + UDP [cytosol]. (No20), encoded by UGT1A4.
- pmet_HMR_6646 [cytosol] + 1.3959e-06 prot_P00352 [extracellular] => 2 H+ [cytosol] + NADH [cytosol] + retinoate [cytosol]. (No2), encoded by ALDH1A1.
- H+ [cytosol] + NADPH [cytosol] + O2 [cytosol] + retinal [cytosol] + 2.1786e-05 prot_P05177 [extracellular] => 4-OH-retinal [cytosol] + H2O [cytosol] + NADP+ [cytosol]. (No1), encoded by CYP1A2.
- A2PE-H2 + FAD => A2PE + FADH2 in the cytosol. HMR_6692, no gene assigned.
- A2PE + H2O => N-retinylidene-N-retinylethanolamine + phosphatidate-LD-PE pool in the cytosol. HMR_6693, no gene assigned.
- N-retinylidene-N-retinylethanolamine + phosphatidate-LD-PE pool => A2PE + H2O in the cytosol. (reversible), no gene assigned.
- A2PE + FADH2 => A2PE-H2 + FAD in the cytosol. (reversible), no gene assigned.
- pmet_HMR_6630 [cytosol] + 1.1067e-06 prot_Q9BPW9 [extracellular] => H+ [cytosol] + NADPH [cytosol] + retinal [cytosol]. (No2), encoded by DHRS9.
- 0.15432 prot_Q8IZV5 [extracellular] + pmet_HMR_6630 [cytosol] => H+ [cytosol] + NADPH [cytosol] + retinal [cytosol]. (No3), encoded by RDH10.
- 1.1067e-06 prot_Q96NR8 [extracellular] + pmet_HMR_6630 [cytosol] => H+ [cytosol] + NADPH [cytosol] + retinal [cytosol]. (No4), encoded by RDH12.
- pmet_HMR_6630 [cytosol] + 0.15432 prot_O75911 [extracellular] => H+ [cytosol] + NADPH [cytosol] + retinal [cytosol]. (No5), encoded by DHRS3.
- NAD+ + retinol => pmet_HMR_6631 in the cytosol. (arm), encoded by HSD17B6 or RDH5 or ADHFE1 or SDR16C5 or ADH6 or ADH1A or ADH7 or ADH1B or ADH5 or ADH4 or ADH1C.
- 0.00098155 prot_O14756 [extracellular] + pmet_HMR_6631 [cytosol] => H+ [cytosol] + NADH [cytosol] + retinal [cytosol]. (No1), encoded by HSD17B6.
- pmet_HMR_6631 [cytosol] + 2.2401e-09 prot_Q92781 [extracellular] => H+ [cytosol] + NADH [cytosol] + retinal [cytosol]. (No2), encoded by RDH5.
- 0.0064977 prot_Q8IWW8 [extracellular] + pmet_HMR_6631 [cytosol] => H+ [cytosol] + NADH [cytosol] + retinal [cytosol]. (No3), encoded by ADHFE1.
- 0.013889 prot_Q8N3Y7 [extracellular] + pmet_HMR_6631 [cytosol] => H+ [cytosol] + NADH [cytosol] + retinal [cytosol]. (No4), encoded by SDR16C5.
- 0.00038742 prot_P28332 [extracellular] + pmet_HMR_6631 [cytosol] => H+ [cytosol] + NADH [cytosol] + retinal [cytosol]. (No5), encoded by ADH6.
- 0.00038742 prot_P07327 [extracellular] + pmet_HMR_6631 [cytosol] => H+ [cytosol] + NADH [cytosol] + retinal [cytosol]. (No6), encoded by ADH1A.
- 0.00038742 prot_P40394 [extracellular] + pmet_HMR_6631 [cytosol] => H+ [cytosol] + NADH [cytosol] + retinal [cytosol]. (No7), encoded by ADH7.
- 0.00038742 prot_P00325 [extracellular] + pmet_HMR_6631 [cytosol] => H+ [cytosol] + NADH [cytosol] + retinal [cytosol]. (No8), encoded by ADH1B.
- 1.5288e-07 prot_P11766 [extracellular] + pmet_HMR_6631 [cytosol] => H+ [cytosol] + NADH [cytosol] + retinal [cytosol]. (No9), encoded by ADH5.
- 0.00038742 prot_P08319 [extracellular] + pmet_HMR_6631 [cytosol] => H+ [cytosol] + NADH [cytosol] + retinal [cytosol]. (No10), encoded by ADH4.
- 0.00038742 prot_P00326 [extracellular] + pmet_HMR_6631 [cytosol] => H+ [cytosol] + NADH [cytosol] + retinal [cytosol]. (No11), encoded by ADH1C.
- NADPH [cytosol] + O2 [cytosol] + retinol [cytosol] + 1.177e-05 prot_O43174 [extracellular] => 4-oxoretinol [cytosol] + H+ [cytosol] + H2O [cytosol] + NADP+ [cytosol]. (No1), encoded by CYP26A1.
- PC-LD pool + retinol => pmet_HMR_6635 in the cytosol. (arm), encoded by DGAT2 or RBP2 or RBP1 or LRAT or AWAT2 or DGAT1 or AWAT1 or ENSG00000285482.
- 0.031746 prot_Q96PD7 [extracellular] + pmet_HMR_6635 [cytosol] => 1-lysolecithin pool [cytosol] + retinyl-ester [cytosol]. (No1), encoded by DGAT2.
- H2O + retinyl-ester => pmet_HMR_6636 in the cytosol. (arm), encoded by PNPLA4 or LIPE or PNPLA3 or LIPG or AADAC or DAGLA or RBP4 or CES5A or DAGLB or LIPC or CEL or CES3 or CES2 or PNLIP or PNPLA2 or LIPF or PNLIPRP1 or CES1 or PNLIPRP3 or ENSG00000261972 or ENSG00000262243 or PNLIPRP2.
- 3.1095e-08 prot_P41247 [extracellular] + pmet_HMR_6636 [cytosol] => fatty acid-retinol pool [cytosol] + retinol [cytosol]. (No1), encoded by PNPLA4.
- H+ [cytosol] + NADPH [cytosol] + O2 [cytosol] + retinol [cytosol] + 1.177e-05 prot_Q9NR63 [extracellular] => 4-hydroxyvitamin A1 [cytosol] + H2O [cytosol] + NADP+ [cytosol]. (No1), encoded by CYP26B1.
- 3.4722e-07 prot_Q05469 [extracellular] + pmet_HMR_6636 [cytosol] => fatty acid-retinol pool [cytosol] + retinol [cytosol]. (No2), encoded by LIPE.
- 3.1095e-08 prot_Q9NST1 [extracellular] + pmet_HMR_6636 [cytosol] => fatty acid-retinol pool [cytosol] + retinol [cytosol]. (No3), encoded by PNPLA3.
- 3.1095e-08 prot_Q9Y5X9 [extracellular] + pmet_HMR_6636 [cytosol] => fatty acid-retinol pool [cytosol] + retinol [cytosol]. (No4), encoded by LIPG.
- 3.1095e-08 prot_P22760 [extracellular] + pmet_HMR_6636 [cytosol] => fatty acid-retinol pool [cytosol] + retinol [cytosol]. (No5), encoded by AADAC.
- 4.2735e-08 prot_Q9Y4D2 [extracellular] + pmet_HMR_6636 [cytosol] => fatty acid-retinol pool [cytosol] + retinol [cytosol]. (No6), encoded by DAGLA.
- pmet_HMR_6636 [cytosol] + 4.2735e-08 prot_P02753 [extracellular] => fatty acid-retinol pool [cytosol] + retinol [cytosol]. (No7), encoded by RBP4.
- 4.2669e-07 prot_Q6NT32 [extracellular] + pmet_HMR_6636 [cytosol] => fatty acid-retinol pool [cytosol] + retinol [cytosol]. (No8), encoded by CES5A.
- 4.2735e-08 prot_Q8NCG7 [extracellular] + pmet_HMR_6636 [cytosol] => fatty acid-retinol pool [cytosol] + retinol [cytosol]. (No9), encoded by DAGLB.
- 3.1095e-08 prot_P11150 [extracellular] + pmet_HMR_6636 [cytosol] => fatty acid-retinol pool [cytosol] + retinol [cytosol]. (No10), encoded by LIPC.
- 4.2669e-07 prot_Q6UWW8 [extracellular] + pmet_HMR_6636 [cytosol] => fatty acid-retinol pool [cytosol] + retinol [cytosol]. (No11), encoded by CES3.
- 4.2669e-07 prot_O00748 [extracellular] + pmet_HMR_6636 [cytosol] => fatty acid-retinol pool [cytosol] + retinol [cytosol]. (No12), encoded by CES2.
- 3.1095e-08 prot_P16233 [extracellular] + pmet_HMR_6636 [cytosol] => fatty acid-retinol pool [cytosol] + retinol [cytosol]. (No13), encoded by PNLIP.
- 3.1095e-08 prot_Q96AD5 [extracellular] + pmet_HMR_6636 [cytosol] => fatty acid-retinol pool [cytosol] + retinol [cytosol]. (No14), encoded by PNPLA2.
- 3.1095e-08 prot_P07098 [extracellular] + pmet_HMR_6636 [cytosol] => fatty acid-retinol pool [cytosol] + retinol [cytosol]. (No15), encoded by LIPF.
- 4.2735e-08 prot_P54315 [extracellular] + pmet_HMR_6636 [cytosol] => fatty acid-retinol pool [cytosol] + retinol [cytosol]. (No16), encoded by PNLIPRP1.
- 4.2669e-07 prot_P23141 [extracellular] + pmet_HMR_6636 [cytosol] => fatty acid-retinol pool [cytosol] + retinol [cytosol]. (No17), encoded by CES1.
- 3.1095e-08 prot_Q17RR3 [extracellular] + pmet_HMR_6636 [cytosol] => fatty acid-retinol pool [cytosol] + retinol [cytosol]. (No18), encoded by PNLIPRP3.
- 3.1095e-08 prot_P54317 [extracellular] + pmet_HMR_6636 [cytosol] => fatty acid-retinol pool [cytosol] + retinol [cytosol]. (No19), no gene assigned.
- pmet_HMR_6635 [cytosol] + 1.4172e-07 prot_P50120 [extracellular] => 1-lysolecithin pool [cytosol] + retinyl-ester [cytosol]. (No2), encoded by RBP2.
- pmet_HMR_6635 [cytosol] + 1.4172e-07 prot_P09455 [extracellular] => 1-lysolecithin pool [cytosol] + retinyl-ester [cytosol]. (No3), encoded by RBP1.
- pmet_HMR_6635 [cytosol] + 6.8757e-06 prot_O95237 [extracellular] => 1-lysolecithin pool [cytosol] + retinyl-ester [cytosol]. (No4), encoded by LRAT.
- pmet_HMR_6635 [cytosol] + 5.7943e-08 prot_Q6E213 [extracellular] => 1-lysolecithin pool [cytosol] + retinyl-ester [cytosol]. (No5), encoded by AWAT2.
- 0.031746 prot_O75907 [extracellular] + pmet_HMR_6635 [cytosol] => 1-lysolecithin pool [cytosol] + retinyl-ester [cytosol]. (No6), encoded by DGAT1.
- pmet_HMR_6635 [cytosol] + 5.7943e-08 prot_Q58HT5 [extracellular] => 1-lysolecithin pool [cytosol] + retinyl-ester [cytosol]. (No7), encoded by AWAT1.
- 2.2401e-09 prot_Q92781 [extracellular] + pmet_HMR_6638 [cytosol] => 11-cis-retinol [cytosol] + NAD+ [cytosol]. (No2), encoded by RDH5.
- pmet_HMR_6638 [cytosol] + 5.4466e-07 prot_O75452 [extracellular] => 11-cis-retinol [cytosol] + NAD+ [cytosol]. (No3), encoded by RDH16.
- pmet_HMR_6638 [cytosol] + 0.00021044 prot_P12271 [extracellular] => 11-cis-retinol [cytosol] + NAD+ [cytosol]. (No4), encoded by RLBP1.
- 0.00021044 prot_Q9BTZ2 [extracellular] + pmet_HMR_6638 [cytosol] => 11-cis-retinol [cytosol] + NAD+ [cytosol]. (No5), encoded by DHRS4.
- 0.013889 prot_Q8N3Y7 [extracellular] + pmet_HMR_6638 [cytosol] => 11-cis-retinol [cytosol] + NAD+ [cytosol]. (No6), encoded by SDR16C5.
- pmet_HMR_6638 [cytosol] + 5.4466e-07 prot_Q6PKH6 [extracellular] => 11-cis-retinol [cytosol] + NAD+ [cytosol]. (No7), encoded by DHRS4L2.
- pmet_HMR_6638 [cytosol] + 0.00021044 prot_P10745 [extracellular] => 11-cis-retinol [cytosol] + NAD+ [cytosol]. (No8), encoded by RBP3.